A KEGG organism pathway
Organism: Nocardioides daphniae (Prokaryotes > Bacteria > Actinomycetota > Nocardioides)
Projected from a reference pathway through KEGG orthologs, so not all of it need apply to this organism.

Reaction sequence 1 (genes listed for only part of it)
(1) beta-D-Glucose 6-phosphate <=> D-Glucono-1,5-lactone 6-phosphate. Reaction R02736 or R10907. No gene is listed for this step.
(2) D-Glucono-1,5-lactone 6-phosphate <=> 6-Phospho-D-gluconate. D-Glucono-1,5-lactone 6-phosphate + H2O <=> 6-Phospho-D-gluconate (R02035, EC 3.1.1.31). Catalysed by 6-phosphogluconolactonase: pgl (E2C04_08675).
(3) 6-Phospho-D-gluconate <=> D-Ribulose 5-phosphate. 6-Phospho-D-gluconate + NADP+ <=> D-Ribulose 5-phosphate + CO2 + NADPH + H+ (R01528, EC 1.1.1.44). Catalysed by 6-phosphogluconate dehydrogenase: gnd (E2C04_00015). Alternatively: 6-Phospho-D-gluconate + NAD+ <=> D-Ribulose 5-phosphate + CO2 + NADH + H+ (R10221, EC 1.1.1.343). Catalysed by 6-phosphogluconate dehydrogenase: gnd.
(4) D-Ribulose 5-phosphate <=> D-Xylulose 5-phosphate. Reaction R01529. No gene is listed for this step.
(5) From the product of step 3: D-Ribulose 5-phosphate <=> D-Ribose 5-phosphate. D-Ribose 5-phosphate <=> D-Ribulose 5-phosphate (R01056, EC 5.3.1.6). Catalysed by ribose 5-phosphate isomerase B: E2C04_05430.
(6) D-Ribose 5-phosphate + D-Xylulose 5-phosphate <=> Sedoheptulose 7-phosphate + D-Glyceraldehyde 3-phosphate. Reaction R01641. No gene is listed for this step.
(7) Sedoheptulose 7-phosphate + D-Glyceraldehyde 3-phosphate <=> D-Erythrose 4-phosphate + D-Fructose 6-phosphate (R08575, EC 2.2.1.2). Catalysed by transaldolase: tal (E2C04_08695).
(8) D-Erythrose 4-phosphate + D-Xylulose 5-phosphate <=> D-Fructose 6-phosphate + D-Glyceraldehyde 3-phosphate. Reaction R01067. No gene is listed for this step.
(9) D-Fructose 6-phosphate <=> alpha-D-Glucose 6-phosphate. alpha-D-Glucose 6-phosphate <=> D-Fructose 6-phosphate (R13199, EC 5.3.1.9). Catalysed by glucose-6-phosphate isomerase: E2C04_08690.
(10) alpha-D-Glucose 6-phosphate <=> beta-D-Glucose 6-phosphate (R02739, EC 5.3.1.9). Catalysed by glucose-6-phosphate isomerase: E2C04_08690.

Reaction sequence 2 (genes listed for only part of it)
(1) CO2 + D-Ribulose 1,5-bisphosphate <=> 3-Phospho-D-glycerate. Reaction R00024. No gene is listed for this step.
(2) 3-Phospho-D-glycerate <=> 3-Phospho-D-glyceroyl phosphate. ATP + 3-Phospho-D-glycerate <=> ADP + 3-Phospho-D-glyceroyl phosphate (R01512, EC 2.7.2.3). Catalysed by phosphoglycerate kinase: E2C04_08655.
(3) 3-Phospho-D-glyceroyl phosphate <=> D-Glyceraldehyde 3-phosphate. D-Glyceraldehyde 3-phosphate + Orthophosphate + NAD+ <=> 3-Phospho-D-glyceroyl phosphate + NADH + H+ (R01061, EC 1.2.1.12). Catalysed by glyceraldehyde 3-phosphate dehydrogenase (phosphorylating): gap (E2C04_08650).
(4) D-Glyceraldehyde 3-phosphate <=> Glycerone phosphate (R01015, EC 5.3.1.1). Catalysed by triosephosphate isomerase (TIM): E2C04_08660.
(5) D-Glyceraldehyde 3-phosphate + Glycerone phosphate <=> D-Fructose 1,6-bisphosphate. D-Fructose 1,6-bisphosphate <=> Glycerone phosphate + D-Glyceraldehyde 3-phosphate (R01068, EC 4.1.2.13). Catalysed by fructose-bisphosphate aldolase, class II: fbaA (E2C04_02110).
(6) D-Fructose 1,6-bisphosphate <=> D-Fructose 6-phosphate. Reaction R00762. No gene is listed for this step.
(7) D-Fructose 6-phosphate + D-Glyceraldehyde 3-phosphate <=> D-Erythrose 4-phosphate + D-Xylulose 5-phosphate. Reaction R01067. No gene is listed for this step.
(8) D-Erythrose 4-phosphate + Glycerone phosphate <=> Sedoheptulose 1,7-bisphosphate. Sedoheptulose 1,7-bisphosphate <=> Glycerone phosphate + D-Erythrose 4-phosphate (R01829, EC 4.1.2.13). Catalysed by fructose-bisphosphate aldolase, class II: fbaA.
(9) From the product of step 7: D-Erythrose 4-phosphate + D-Fructose 6-phosphate <=> Sedoheptulose 7-phosphate + D-Glyceraldehyde 3-phosphate. Reaction R08575 (tal), as in step 7 of reaction sequence 1.
(10) From the product of step 8: Sedoheptulose 1,7-bisphosphate <=> Sedoheptulose 7-phosphate. Reaction R01845. No gene is listed for this step.
(11) Sedoheptulose 7-phosphate + D-Glyceraldehyde 3-phosphate <=> D-Ribose 5-phosphate + D-Xylulose 5-phosphate. Reaction R01641. No gene is listed for this step.
(12) D-Ribose 5-phosphate <=> D-Ribulose 5-phosphate. Reaction R01056 (E2C04_05430), as in step 5 of reaction sequence 1.
(13) From the product of step 11: D-Xylulose 5-phosphate <=> D-Ribulose 5-phosphate. Reaction R01529. No gene is listed for this step.
(14) D-Ribulose 5-phosphate <=> D-Ribulose 1,5-bisphosphate. Reaction R01523. No gene is listed for this step.

Reaction sequence 3
(1) Nitrate <=> Nitrite. Nitrite + Acceptor + H2O <=> Nitrate + Reduced acceptor (R00798, EC 1.7.99.-). Catalysed by assimilatory nitrate reductase electron transfer subunit: E2C04_16265; nitrate reductase / nitrite oxidoreductase, beta subunit: narH (E2C04_14145); nitrate reductase gamma subunit: narI (E2C04_14135). Alternatively: Nitrate + Hydroquinone <=> Nitrite + Quinone + H2O (R09497, EC 1.7.5.1). Catalysed by nitrate reductase / nitrite oxidoreductase, beta subunit: narH; nitrate reductase gamma subunit: narI.
(2) Nitrite <=> Ammonia. Ammonia + 3 NAD+ + 2 H2O <=> Nitrite + 3 NADH + 3 H+ (R00787, EC 1.7.1.15). Catalysed by nitrite reductase (NADH) large subunit: nirB (E2C04_16255); nitrite reductase (NADH) small subunit: nirD (E2C04_03560), nirD (E2C04_16250).

Further reactions
- Acetyl-CoA <=> Malonyl-CoA. ATP + Acetyl-CoA + HCO3- <=> ADP + Orthophosphate + Malonyl-CoA (R00742, EC 6.4.1.2). Catalysed by acetyl-CoA carboxylase biotin carboxyl carrier protein: E2C04_16950; acetyl-CoA/propionyl-CoA/long-chain acyl-CoA carboxylase, biotin carboxylase, biotin carboxyl carrier protein: E2C04_13075; acetyl-CoA/propionyl-CoA carboxylase carboxyl transferase subunit: E2C04_11375.
- 3-Hydroxypropionyl-CoA <=> Propenoyl-CoA. 3-Hydroxypropionyl-CoA <=> Propenoyl-CoA + H2O (R03045, EC 4.2.1.17). Catalysed by enoyl-CoA hydratase: E2C04_11755.
- Propanoyl-CoA <=> (S)-Methylmalonyl-CoA. ATP + Propanoyl-CoA + HCO3- <=> ADP + Orthophosphate + (S)-Methylmalonyl-CoA (R01859, EC 6.4.1.3). Catalysed by acetyl-CoA/propionyl-CoA/long-chain acyl-CoA carboxylase, biotin carboxylase, biotin carboxyl carrier protein: E2C04_13075; acetyl-CoA/propionyl-CoA carboxylase carboxyl transferase subunit: E2C04_11375; propionyl-CoA/long-chain acyl-CoA carboxylase carboxyl transferase subunit: E2C04_13020; acyl-CoA carboxylase epsilon subunit: E2C04_13025.
- (S)-Methylmalonyl-CoA <=> (R)-Methylmalonyl-CoA. (R)-Methylmalonyl-CoA <=> (S)-Methylmalonyl-CoA (R02765, EC 5.1.99.1). Catalysed by methylmalonyl-CoA/ethylmalonyl-CoA epimerase: mce (E2C04_11815).
- Succinate <=> Fumarate. Quinone + Succinate <=> Hydroquinone + Fumarate (R02164, EC 1.3.5.1). Catalysed by succinate dehydrogenase iron-sulfur subunit: E2C04_13405; succinate dehydrogenase cytochrome b subunit: E2C04_13395.
- Crotonoyl-CoA <=> (S)-3-Hydroxybutanoyl-CoA. (S)-3-Hydroxybutanoyl-CoA <=> Crotonoyl-CoA + H2O (R03026, EC 4.2.1.17). Catalysed by enoyl-CoA hydratase: E2C04_11755.
- Acetoacetyl-CoA <=> Acetyl-CoA. 2 Acetyl-CoA <=> CoA + Acetoacetyl-CoA (R00238, EC 2.3.1.16, 2.3.1.9). Catalysed by acetyl-CoA C-acetyltransferase: E2C04_01310, E2C04_03315, E2C04_07650, E2C04_11810, E2C04_17245; acetyl-CoA acyltransferase: E2C04_03250.
- Acetyl-CoA <=> Pyruvate. 2 Reduced ferredoxin + Acetyl-CoA + CO2 + 2 H+ <=> 2 Oxidized ferredoxin + Pyruvate + CoA (R01196, EC 1.2.7.11). Catalysed by 2-oxoglutarate/2-oxoacid ferredoxin oxidoreductase subunit beta: E2C04_02970, E2C04_15400.
- Pyruvate <=> Phosphoenolpyruvate. ATP + Pyruvate + Orthophosphate <=> AMP + Phosphoenolpyruvate + Diphosphate (R00206, EC 2.7.9.1). Catalysed by pyruvate, orthophosphate dikinase: E2C04_11770.
- Pyruvate <=> Oxaloacetate. ATP + Pyruvate + HCO3- <=> ADP + Orthophosphate + Oxaloacetate (R00344, EC 6.4.1.1). Catalysed by pyruvate carboxylase: E2C04_15985.
- Oxaloacetate <=> (S)-Malate. (S)-Malate + NAD+ <=> Oxaloacetate + NADH + H+ (R00342, EC 1.1.1.37). Catalysed by malate dehydrogenase: E2C04_13445.
- Succinate <=> Succinyl-CoA. ATP + Succinate + CoA <=> ADP + Orthophosphate + Succinyl-CoA (R00405, EC 6.2.1.5). Catalysed by succinyl-CoA synthetase alpha subunit: sucD (E2C04_13480); succinyl-CoA synthetase beta subunit: sucC (E2C04_13485).
- Succinyl-CoA <=> 2-Oxoglutarate. 2 Reduced ferredoxin + Succinyl-CoA + CO2 + 2 H+ <=> 2 Oxidized ferredoxin + 2-Oxoglutarate + CoA (R01197, EC 1.2.7.11, 1.2.7.3). Catalysed by 2-oxoglutarate/2-oxoacid ferredoxin oxidoreductase subunit beta: E2C04_02970, E2C04_15400.
- Isocitrate <=> cis-Aconitate. Isocitrate <=> cis-Aconitate + H2O (R01900, EC 4.2.1.3). Catalysed by aconitate hydratase: E2C04_07540.
- cis-Aconitate <=> Citrate. Citrate <=> cis-Aconitate + H2O (R01325, EC 4.2.1.3). Catalysed by aconitate hydratase: E2C04_07540.
- (2S)-Ethylmalonyl-CoA <=> (2R)-Ethylmalonyl-CoA (R09979, EC 5.1.99.1). Catalysed by methylmalonyl-CoA/ethylmalonyl-CoA epimerase: mce.
- Oxaloacetate + Acetyl-CoA <=> Citrate. Citrate + CoA <=> Acetyl-CoA + H2O + Oxaloacetate (R00351, EC 2.3.3.1). Catalysed by citrate synthase: E2C04_15075.
- 2-Oxoglutarate <=> L-Glutamate. L-Glutamate + NADP+ + H2O <=> 2-Oxoglutarate + Ammonia + NADPH + H+ (R00248, EC 1.4.1.13, 1.4.1.4). Catalysed by glutamate dehydrogenase (NADP+): E2C04_12110; glutamate synthase (NADPH) large chain: gltB (E2C04_07140).
- (S)-2-Hydroxyglutarate <=> 2-Oxoglutarate. (S)-2-Hydroxyglutarate + Quinone <=> 2-Oxoglutarate + Hydroquinone (R12217, EC 1.1.5.13). Catalysed by (S)-2-hydroxyglutarate dehydrogenase: lhgO (E2C04_15345).
- Glycine <=> L-Serine. 5,10-Methylenetetrahydrofolate + Glycine + H2O <=> Tetrahydrofolate + L-Serine (R00945, EC 2.1.2.1). Catalysed by glycine hydroxymethyltransferase: E2C04_10200.
- D-Glycerate <=> 2-Phospho-D-glycerate. D-Glycerate + ATP <=> 2-Phospho-D-glycerate + ADP (R08572, EC 2.7.1.165). Catalysed by glycerate 2-kinase: E2C04_06515.
- 2-Phospho-D-glycerate <=> Phosphoenolpyruvate. 2-Phospho-D-glycerate <=> Phosphoenolpyruvate + H2O (R00658, EC 4.2.1.11). Catalysed by enolase 1/2/3: E2C04_03940.
- trans-Cinnamate <=> cis-3-(3-Carboxyethenyl)-3,5-cyclohexadiene-1,2-diol. trans-Cinnamate + Oxygen + NADH + H+ <=> cis-3-(3-Carboxyethenyl)-3,5-cyclohexadiene-1,2-diol + NAD+ (R06783, EC 1.14.12.19). Catalysed by 3-phenylpropionate/trans-cinnamate dioxygenase ferredoxin reductase component: E2C04_17155; 3-phenylpropionate/trans-cinnamate dioxygenase ferredoxin component: E2C04_08745.
- 2-(1,2-Epoxy-1,2-dihydrophenyl)acetyl-CoA <=> 2-Oxepin-2(3H)-ylideneacetyl-CoA (R09837, EC 5.3.3.18). Catalysed by 2-(1,2-epoxy-1,2-dihydrophenyl)acetyl-CoA isomerase: E2C04_03320.
- 3-Oxo-5,6-dehydrosuberyl-CoA <=> 5-Carboxy-2-pentenoyl-CoA. 3-Oxo-5,6-dehydrosuberyl-CoA + CoA <=> 5-Carboxy-2-pentenoyl-CoA + Acetyl-CoA (R09839, EC 2.3.1.223). Catalysed by 2-(1,2-epoxy-1,2-dihydrophenyl)acetyl-CoA isomerase: E2C04_03320.
- 5-Carboxy-2-pentenoyl-CoA <=> (3S)-3-Hydroxyadipyl-CoA. 5-Carboxy-2-pentenoyl-CoA + H2O <=> (3S)-3-Hydroxyadipyl-CoA (R06942, EC 4.2.1.17). Catalysed by enoyl-CoA hydratase: E2C04_11755.
- (3S)-3-Hydroxyadipyl-CoA <=> 3-Oxoadipyl-CoA. (3S)-3-Hydroxyadipyl-CoA + NAD+ <=> 3-Oxoadipyl-CoA + NADH + H+ (R06941, EC 1.1.1.157). Catalysed by 3-hydroxybutyryl-CoA dehydrogenase: E2C04_03305, E2C04_11850.
- 3-Oxoadipyl-CoA <=> Succinyl-CoA. Succinyl-CoA + Acetyl-CoA <=> CoA + 3-Oxoadipyl-CoA (R00829, EC 2.3.1.16). Catalysed by acetyl-CoA acyltransferase: E2C04_03250.
- Acetate <=> Acetyl-CoA. ATP + Acetate + CoA <=> AMP + Diphosphate + Acetyl-CoA (R00235, EC 6.2.1.1). Catalysed by acetyl-CoA synthetase: acs (E2C04_16280).
- 10-Formyltetrahydrofolate <=> 5,10-Methenyltetrahydrofolate. 5,10-Methenyltetrahydrofolate + H2O <=> 10-Formyltetrahydrofolate + H+ (R01655, EC 3.5.4.9). Catalysed by methylenetetrahydrofolate dehydrogenase (NADP+) / methenyltetrahydrofolate cyclohydrolase: E2C04_13455.
- 5,10-Methenyltetrahydrofolate <=> 5,10-Methylenetetrahydrofolate. 5,10-Methylenetetrahydrofolate + NADP+ <=> 5,10-Methenyltetrahydrofolate + NADPH (R01220, EC 1.5.1.5). Catalysed by methylenetetrahydrofolate dehydrogenase (NADP+) / methenyltetrahydrofolate cyclohydrolase: E2C04_13455.
- (2S)-2-Phospholactate <=> (2S)-Lactyl-2-diphospho-5'-guanosine. (2S)-2-Phospholactate + GTP <=> (2S)-Lactyl-2-diphospho-5'-guanosine + Diphosphate (R09397, EC 2.7.7.68). Catalysed by 2-phospho-L-lactate/phosphoenolpyruvate guanylyltransferase: cofC (E2C04_06020).
- (2S)-Lactyl-2-diphospho-5'-guanosine + 7,8-Didemethyl-8-hydroxy-5-deazariboflavin <=> Coenzyme F420-0. 7,8-Didemethyl-8-hydroxy-5-deazariboflavin + (2S)-Lactyl-2-diphospho-5'-guanosine <=> Coenzyme F420-0 + GMP (R09398, EC 2.7.8.28). Catalysed by LPPG:FO 2-phospho-L-lactate transferase: E2C04_12860.
- Maleamate <=> Maleic acid. Maleic acid + Ammonia <=> Maleamate + H2O (R03540, EC 3.5.1.107). Catalysed by maleamate amidohydrolase: E2C04_09440.
- (2R)-3-Sulfolactate <=> 3-Sulfopyruvate. (2R)-3-Sulfolactate + NAD+ <=> 3-Sulfopyruvate + NADH + H+ (R07136, EC 1.1.1.37). Catalysed by malate dehydrogenase: E2C04_13445.
- L-Aspartate <=> 4-Phospho-L-aspartate. ATP + L-Aspartate <=> ADP + 4-Phospho-L-aspartate (R00480, EC 2.7.2.4). Catalysed by aspartate kinase: E2C04_16485.
- 2-Oxocyclohexane-1-carbonyl-CoA <=> Pimeloyl-CoA. 2-Oxocyclohexane-1-carbonyl-CoA + H2O <=> Pimeloyl-CoA (R05592, EC 3.1.2.-). Catalysed by 2-ketocyclohexanecarboxyl-CoA hydrolase: E2C04_03140.
- 3'-Phosphoadenylyl sulfate <=> Sulfite. Thioredoxin + 3'-Phosphoadenylyl sulfate <=> Thioredoxin disulfide + Sulfite + Adenosine 3',5'-bisphosphate (R02021, EC 1.8.4.8). Catalysed by phosphoadenosine phosphosulfate reductase: E2C04_10210.
- 2-Oxo-2,3-dihydrofuran-5-acetate <=> 3-Oxoadipate. 2-Oxo-2,3-dihydrofuran-5-acetate + H2O <=> 3-Oxoadipate (R02991, EC 3.1.1.24). Catalysed by 3-oxoadipate enol-lactonase: E2C04_00830.
- Thiosulfate <=> Tetrathionate. 2 Thiosulfate + Decylubiquinone <=> Tetrathionate + Decylubiquinol (R07177, EC 1.8.5.2). Catalysed by thiosulfate dehydrogenase (quinone) large subunit: E2C04_10160.
- (S)-Malate <=> Oxaloacetate. (S)-Malate + Quinone <=> Oxaloacetate + Hydroquinone (R00361, EC 1.1.5.4). Catalysed by malate dehydrogenase (quinone): mqo (E2C04_11150).
- Acetaldehyde <=> Acetate. Acetaldehyde + NAD+ + H2O <=> Acetate + NADH + H+ (R00710, EC 1.2.1.3). Catalysed by aldehyde dehydrogenase (NAD+): E2C04_13190.
- Succinate <=> Succinyl-CoA. Succinyl-CoA + Acetate <=> Acetyl-CoA + Succinate (R10343, EC 2.8.3.18). Catalysed by succinyl-CoA:acetate CoA-transferase: E2C04_16375.
- Fumarate + Acetoacetate <=> 4-Fumarylacetoacetate. Acetoacetate + Fumarate <=> 4-Fumarylacetoacetate + H2O (R01364, EC 3.7.1.2). Catalysed by fumarylacetoacetase: fahA (E2C04_04870).
- Pyruvate <=> Phosphoenolpyruvate. ATP + Pyruvate <=> ADP + Phosphoenolpyruvate (R00200, EC 2.7.1.40). Catalysed by pyruvate kinase: pyk (E2C04_07150).
- Phosphoenolpyruvate <=> Enolpyruvoyl-2-diphospho-5'-guanosine. Phosphoenolpyruvate + GTP <=> Enolpyruvoyl-2-diphospho-5'-guanosine + Diphosphate (R12646, EC 2.7.7.105). Catalysed by 2-phospho-L-lactate/phosphoenolpyruvate guanylyltransferase: cofC.
- Enolpyruvoyl-2-diphospho-5'-guanosine + 7,8-Didemethyl-8-hydroxy-5-deazariboflavin <=> Dehydro coenzyme F420-0. Enolpyruvoyl-2-diphospho-5'-guanosine + 7,8-Didemethyl-8-hydroxy-5-deazariboflavin <=> GMP + Dehydro coenzyme F420-0 (R12648, EC 2.7.8.28). Catalysed by LPPG:FO 2-phospho-L-lactate transferase: E2C04_12860.
- Pyruvate <=> Acetyl-CoA. Pyruvate + CoA + NAD+ <=> Acetyl-CoA + CO2 + NADH + H+ (R00209, EC 1.2.1.104). Catalysed by pyruvate dehydrogenase E1 component: E2C04_10750, aceE (E2C04_11340); dihydrolipoyl dehydrogenase: lpdA (E2C04_13105); pyruvate dehydrogenase E2 component (dihydrolipoyllysine-residue acetyltransferase): sucB (E2C04_10420).
- (S)-3-Hydroxybutanoyl-CoA <=> Acetoacetyl-CoA. (S)-3-Hydroxybutanoyl-CoA + NADP+ <=> Acetoacetyl-CoA + NADPH + H+ (R01976, EC 1.1.1.157). Catalysed by 3-hydroxybutyryl-CoA dehydrogenase: E2C04_03305, E2C04_11850.
- L-Glutamate <=> L-Glutamine. 2 L-Glutamate + NADP+ <=> L-Glutamine + 2-Oxoglutarate + NADPH + H+ (R00114, EC 1.4.1.13). Catalysed by glutamate synthase (NADPH) large chain: gltB.
- L-Glutamate <=> 2-Oxoglutarate. L-Glutamate + NAD+ + H2O <=> 2-Oxoglutarate + Ammonia + NADH + H+ (R00243, EC 1.4.1.2). Catalysed by glutamate dehydrogenase: E2C04_04710.
- 2-Oxoglutarate <=> Succinyl-CoA. 2-Oxoglutarate + CoA + NAD+ <=> Succinyl-CoA + CO2 + NADH + H+ (R08549, EC 1.2.1.105). Catalysed by dihydrolipoyl dehydrogenase: lpdA.
- L-Glutamate <=> L-Glutamyl-tRNA(Glu). tRNA(Glu) + L-Glutamate + ATP <=> L-Glutamyl-tRNA(Glu) + Diphosphate + AMP (R05578, EC 6.1.1.17). Catalysed by glutamyl-tRNA synthetase: E2C04_05970.
- 5-Aminolevulinate <=> Porphobilinogen. 2 5-Aminolevulinate <=> Porphobilinogen + 2 H2O (R00036, EC 4.2.1.24). Catalysed by porphobilinogen synthase: hemB (E2C04_15600).
- Porphobilinogen <=> Hydroxymethylbilane. 4 Porphobilinogen + H2O <=> Hydroxymethylbilane + 4 Ammonia (R00084, EC 2.5.1.61). Catalysed by hydroxymethylbilane synthase: hemC (E2C04_15610).
- Hydroxymethylbilane <=> Uroporphyrinogen III. Hydroxymethylbilane <=> Uroporphyrinogen III + H2O (R03165, EC 4.2.1.75). Catalysed by uroporphyrinogen-III synthase: E2C04_16245.
- Uroporphyrinogen III <=> Precorrin 2. 2 S-Adenosyl-L-methionine + Uroporphyrinogen III <=> 2 S-Adenosyl-L-homocysteine + Precorrin 2 (R03194, EC 2.1.1.107). Catalysed by uroporphyrin-III C-methyltransferase: cobA (E2C04_09615).
- D-Ribose 5-phosphate <=> 5-Phospho-alpha-D-ribose 1-diphosphate. ATP + D-Ribose 5-phosphate <=> AMP + 5-Phospho-alpha-D-ribose 1-diphosphate (R01049, EC 2.7.6.1). Catalysed by ribose-phosphate pyrophosphokinase: E2C04_03820.
- L-Serine <=> 5,10-Methylenetetrahydromethanopterin. L-Serine + 5,6,7,8-Tetrahydromethanopterin <=> 5,10-Methylenetetrahydromethanopterin + Glycine + H2O (R09099, EC 2.1.2.1). Catalysed by glycine hydroxymethyltransferase: E2C04_10200.
- 2-Phospho-D-glycerate <=> 3-Phospho-D-glycerate (R01518, EC 5.4.2.11). Catalysed by 2,3-bisphosphoglycerate-dependent phosphoglycerate mutase: E2C04_09540.
- alpha-D-Glucose 6-phosphate <=> beta-D-Fructose 6-phosphate (R02740, EC 5.3.1.9). Catalysed by glucose-6-phosphate isomerase: E2C04_08690.
- Homogentisate <=> 4-Maleylacetoacetate. Homogentisate + Oxygen <=> 4-Maleylacetoacetate (R02519, EC 1.13.11.5). Catalysed by homogentisate 1,2-dioxygenase: E2C04_04880.
- Formaldehyde <=> Formate. Formaldehyde + NAD+ + H2O <=> Formate + NADH + H+ (R00604, EC 1.2.1.46). Catalysed by glutathione-independent formaldehyde dehydrogenase: E2C04_10530.
- D-Gluconic acid <=> 6-Phospho-D-gluconate. ATP + D-Gluconic acid <=> ADP + 6-Phospho-D-gluconate (R01737, EC 2.7.1.12). Catalysed by gluconokinase: E2C04_14285.
- 2-Dehydro-3-deoxy-D-gluconate <=> (4S)-4,6-Dihydroxy-2,5-dioxohexanoate. 2-Dehydro-3-deoxy-D-gluconate + NAD+ <=> (4S)-4,6-Dihydroxy-2,5-dioxohexanoate + NADH + H+ (R01542, EC 1.1.1.127). Catalysed by 2-dehydro-3-deoxy-D-gluconate 5-dehydrogenase: E2C04_03265.
- L-Aspartate 4-semialdehyde <=> (2S,4S)-4-Hydroxy-2,3,4,5-tetrahydrodipicolinate. L-Aspartate 4-semialdehyde + Pyruvate <=> (2S,4S)-4-Hydroxy-2,3,4,5-tetrahydrodipicolinate + H2O (R10147, EC 4.3.3.7). Catalysed by 4-hydroxy-tetrahydrodipicolinate synthase: dapA (E2C04_10350).
- 3-Oxopimeloyl-CoA <=> Glutaryl-CoA. 3-Oxopimeloyl-CoA + CoA <=> Glutaryl-CoA + Acetyl-CoA (R05586, EC 2.3.1.16). Catalysed by acetyl-CoA acyltransferase: E2C04_03250.
- Urea <=> HCO3- + Ammonia. Urea + 2 H2O <=> HCO3- + 2 Ammonia (R13420, EC 3.5.1.5). Catalysed by urease subunit alpha: E2C04_16095; urease subunit beta: ureB (E2C04_16090); urease subunit gamma: E2C04_16085.
- Ammonia <=> L-Glutamine. ATP + L-Glutamate + Ammonia <=> ADP + Orthophosphate + L-Glutamine (R00253, EC 6.3.1.2). Catalysed by glutamine synthetase: glnA (E2C04_10465), E2C04_10655, E2C04_10990.
- Acrylic acid <=> Acrylamide. Acrylic acid + Ammonia <=> Acrylamide + H2O (R05551, EC 3.5.1.4). Catalysed by amidase: E2C04_05915.
- 3'-Phosphoadenylyl sulfate <=> Adenylyl sulfate. 3'-Phosphoadenylyl sulfate + H2O <=> Adenylyl sulfate + Orthophosphate (R00508, EC 3.1.3.7). Catalysed by 3'(2'), 5'-bisphosphate nucleotidase: E2C04_03915.
- O-Succinyl-L-homoserine + Hydrogen sulfide <=> L-Homocysteine + Succinate (R01288, EC 2.5.1.48, 2.5.1.-). Catalysed by cystathionine gamma-synthase: E2C04_04080; O-succinylhomoserine sulfhydrylase: metZ (E2C04_06320).
- Thiosulfate <=> Sulfite. Thiosulfate + Cyanide ion <=> Sulfite + Thiocyanate (R01931, EC 2.8.1.1). Catalysed by thiosulfate/3-mercaptopyruvate sulfurtransferase: E2C04_02665.
- Carbamoyl phosphate <=> Ammonia + CO2. ATP + Ammonia + HCO3- <=> ADP + Carbamoyl phosphate + H2O (R00150, EC 2.7.2.2). Catalysed by carbamate kinase: E2C04_10645.
- D-Glucose 1-phosphate <=> UDP-glucose. UTP + D-Glucose 1-phosphate <=> Diphosphate + UDP-glucose (R00289, EC 2.7.7.9). Catalysed by UTP--glucose-1-phosphate uridylyltransferase: E2C04_14715.
- UDP-glucose <=> UDP-glucuronate. UDP-glucose + H2O + 2 NAD+ <=> UDP-glucuronate + 2 NADH + 2 H+ (R00286, EC 1.1.1.22). Catalysed by UDPglucose 6-dehydrogenase: E2C04_01240.
- O-Phospho-L-serine <=> L-Serine. O-Phospho-L-serine + H2O <=> L-Serine + Orthophosphate (R00582, EC 3.1.3.3). Catalysed by phosphoserine phosphatase: serB (E2C04_08850).
- Ethanol <=> Acetaldehyde. Ethanol + NADP+ <=> Acetaldehyde + NADPH + H+ (R00746, EC 1.1.1.2). Catalysed by alcohol dehydrogenase (NADP+): E2C04_10770.
- D-Fructose 1-phosphate <=> Glycerone phosphate. D-Fructose 1-phosphate <=> Glycerone phosphate + D-Glyceraldehyde (R02568, EC 4.1.2.13). Catalysed by fructose-bisphosphate aldolase, class II: fbaA.
- D-Glucose 1-phosphate <=> alpha-D-Glucose. D-Glucose 1-phosphate + H2O <=> alpha-D-Glucose + Orthophosphate (R00947, EC 3.1.3.10). Catalysed by glucose-1-phosphatase: E2C04_01085.
- beta-D-Glucose <=> beta-D-Glucose 6-phosphate. ATP + beta-D-Glucose <=> ADP + beta-D-Glucose 6-phosphate (R01600, EC 2.7.1.2). Catalysed by glucokinase: E2C04_06755.
- beta-D-Glucose <=> beta-D-Glucose 6-phosphate. Polyphosphate + beta-D-Glucose <=> Polyphosphate + beta-D-Glucose 6-phosphate (R02187, EC 2.7.1.63). Catalysed by polyphosphate glucokinase: E2C04_00855.
- alpha-D-Glucose <=> alpha-D-Glucose 6-phosphate. ATP + alpha-D-Glucose <=> ADP + alpha-D-Glucose 6-phosphate (R01786, EC 2.7.1.2). Catalysed by glucokinase: E2C04_06755.
- alpha-D-Glucose <=> alpha-D-Glucose 6-phosphate. Polyphosphate + alpha-D-Glucose <=> Polyphosphate + alpha-D-Glucose 6-phosphate (R02189, EC 2.7.1.63). Catalysed by polyphosphate glucokinase: E2C04_00855.
- Cholesterol <=> Cholest-4-en-3-one. Cholesterol + Oxygen <=> Cholest-4-en-3-one + Hydrogen peroxide (R01459, EC 1.1.3.6). Catalysed by cholesterol oxidase: E2C04_04030, E2C04_13590.
- Pyridoxamine <=> Pyridoxal. Pyridoxamine + H2O + Oxygen <=> Pyridoxal + Ammonia + Hydrogen peroxide (R01710, EC 1.4.3.5). Catalysed by pyridoxamine 5'-phosphate oxidase: pdxH (E2C04_15070).
- Pyridoxine <=> Pyridoxal. Pyridoxine + Oxygen <=> Pyridoxal + Hydrogen peroxide (R01711, EC 1.4.3.5). Catalysed by pyridoxamine 5'-phosphate oxidase: pdxH.
- L-Homoserine <=> O-Phospho-L-homoserine. ATP + L-Homoserine <=> ADP + O-Phospho-L-homoserine (R01771, EC 2.7.1.39). Catalysed by homoserine kinase: E2C04_11975.
- O-Phospho-L-homoserine <=> L-Threonine. O-Phospho-L-homoserine + H2O <=> L-Threonine + Orthophosphate (R01466, EC 4.2.3.1). Catalysed by threonine synthase: E2C04_11980.
- L-Homoserine <=> L-Aspartate 4-semialdehyde. L-Homoserine + NAD+ <=> L-Aspartate 4-semialdehyde + NADH + H+ (R01773, EC 1.1.1.3). Catalysed by homoserine dehydrogenase: E2C04_11985.
- L-Homoserine <=> L-Aspartate 4-semialdehyde. L-Homoserine + NADP+ <=> L-Aspartate 4-semialdehyde + NADPH + H+ (R01775, EC 1.1.1.3). Catalysed by homoserine dehydrogenase: E2C04_11985.
- Androstenedione <=> Androsta-1,4-diene-3,17-dione. Androstenedione + Acceptor <=> Androsta-1,4-diene-3,17-dione + Reduced acceptor (R09884, EC 1.3.99.4). Catalysed by 3-oxosteroid 1-dehydrogenase: E2C04_03060, E2C04_03095.
- (4R,7R)-4-Isopropenyl-7-methyl-2-oxo-oxepanone <=> (3R)-6-Hydroxy-3-isopropenyl-heptanoate. (4R,7R)-4-Isopropenyl-7-methyl-2-oxo-oxepanone + H2O <=> (3R)-6-Hydroxy-3-isopropenyl-heptanoate (R06390, EC 3.1.1.83). Catalysed by epsilon-lactone hydrolase: E2C04_15915.
- epsilon-Caprolactone <=> 6-Hydroxyhexanoic acid. epsilon-Caprolactone + H2O <=> 6-Hydroxyhexanoic acid (R03751, EC 3.1.1.83). Catalysed by epsilon-lactone hydrolase: E2C04_15915.
- N-Succinyl-LL-2,6-diaminoheptanedioate <=> LL-2,6-Diaminoheptanedioate. N-Succinyl-LL-2,6-diaminoheptanedioate + H2O <=> Succinate + LL-2,6-Diaminoheptanedioate (R02734, EC 3.5.1.18). Catalysed by succinyl-diaminopimelate desuccinylase: E2C04_04615.
- meso-2,6-Diaminoheptanedioate <=> L-Lysine. meso-2,6-Diaminoheptanedioate <=> L-Lysine + CO2 (R00451, EC 4.1.1.20). Catalysed by diaminopimelate decarboxylase: lysA (E2C04_11990).
- D-Allose 6-phosphate <=> D-Allulose 6-phosphate (R09030, EC 5.3.1.6). Catalysed by ribose 5-phosphate isomerase B: E2C04_05430.
- 3-Hydroxy-3-(4-methylpent-3-en-1-yl)glutaryl-CoA <=> 7-Methyl-3-oxo-6-octenoyl-CoA. 3-Hydroxy-3-(4-methylpent-3-en-1-yl)glutaryl-CoA <=> 7-Methyl-3-oxo-6-octenoyl-CoA + Acetate (R08090, EC 4.1.3.4). Catalysed by hydroxymethylglutaryl-CoA lyase: E2C04_00975.
- 7-Methyl-3-oxo-6-octenoyl-CoA <=> 5-Methylhex-4-enoyl-CoA + Acetyl-CoA. 7-Methyl-3-oxo-6-octenoyl-CoA + CoA <=> 5-Methylhex-4-enoyl-CoA + Acetyl-CoA (R08091, EC 2.3.1.16). Catalysed by acetyl-CoA acyltransferase: E2C04_03250.
- (2E)-5-Methylhexa-2,4-dienoyl-CoA <=> 3-Hydroxy-5-methylhex-4-enoyl-CoA. (2E)-5-Methylhexa-2,4-dienoyl-CoA + H2O <=> 3-Hydroxy-5-methylhex-4-enoyl-CoA (R08093, EC 4.2.1.17). Catalysed by enoyl-CoA hydratase: E2C04_11755.
- 5-Methyl-3-oxo-4-hexenoyl-CoA <=> 3-Methylcrotonyl-CoA. 5-Methyl-3-oxo-4-hexenoyl-CoA + CoA <=> 3-Methylcrotonyl-CoA + Acetyl-CoA (R08095, EC 2.3.1.16). Catalysed by acetyl-CoA acyltransferase: E2C04_03250.
- O-Phospho-L-serine <=> 3-Phosphonooxypyruvate. O-Phospho-L-serine + 2-Oxoglutarate <=> 3-Phosphonooxypyruvate + L-Glutamate (R04173, EC 2.6.1.52). Catalysed by phosphoserine aminotransferase: E2C04_15095.
- 2,3,4,5-Tetrahydrodipicolinate <=> N-Succinyl-2-L-amino-6-oxoheptanedioate. Succinyl-CoA + 2,3,4,5-Tetrahydrodipicolinate + H2O <=> CoA + N-Succinyl-2-L-amino-6-oxoheptanedioate (R04365, EC 2.3.1.117). Catalysed by 2,3,4,5-tetrahydropyridine-2,6-dicarboxylate N-succinyltransferase: dapD (E2C04_04570).
- N-Succinyl-LL-2,6-diaminoheptanedioate <=> N-Succinyl-2-L-amino-6-oxoheptanedioate. N-Succinyl-LL-2,6-diaminoheptanedioate + 2-Oxoglutarate <=> N-Succinyl-2-L-amino-6-oxoheptanedioate + L-Glutamate (R04475, EC 2.6.1.17). Catalysed by acetylornithine/N-succinyldiaminopimelate aminotransferase: E2C04_07940; N-succinyldiaminopimelate aminotransferase: E2C04_02070.
- Chloroacetaldehyde <=> Chloroacetic acid. Chloroacetaldehyde + NAD+ + H2O <=> Chloroacetic acid + NADH + H+ (R05286, EC 1.2.1.3). Catalysed by aldehyde dehydrogenase (NAD+): E2C04_13190.
- trans-3-Chloroallyl aldehyde <=> trans-3-Chloroacrylic acid. trans-3-Chloroallyl aldehyde + H2O <=> trans-3-Chloroacrylic acid + 2 H+ (R05237, EC 1.2.1.3). Catalysed by aldehyde dehydrogenase (NAD+): E2C04_13190.
- cis-3-Chloroallyl aldehyde <=> cis-3-Chloroacrylic acid. cis-3-Chloroallyl aldehyde + H2O <=> cis-3-Chloroacrylic acid + 2 H+ (R05238, EC 1.2.1.3). Catalysed by aldehyde dehydrogenase (NAD+): E2C04_13190.
- Benzoylacetyl-CoA <=> Benzoyl-CoA. Benzoylacetyl-CoA + CoA <=> Benzoyl-CoA + Acetyl-CoA (R05506, EC 2.3.1.16). Catalysed by acetyl-CoA acyltransferase: E2C04_03250.
- Phenylpropanoate <=> cis-3-(Carboxy-ethyl)-3,5-cyclo-hexadiene-1,2-diol. Phenylpropanoate + Oxygen + NADH + H+ <=> cis-3-(Carboxy-ethyl)-3,5-cyclo-hexadiene-1,2-diol + NAD+ (R06782, EC 1.14.12.19). Catalysed by 3-phenylpropionate/trans-cinnamate dioxygenase ferredoxin reductase component: E2C04_17155; 3-phenylpropionate/trans-cinnamate dioxygenase ferredoxin component: E2C04_08745.
- Urea-1-carboxylate <=> CO2. Urea-1-carboxylate + H2O <=> 2 CO2 + 2 Ammonia (R00005, EC 3.5.1.54). Catalysed by allophanate hydrolase: E2C04_14660.
- (4S,7R)-4-Isopropenyl-7-methyl-2-oxo-oxepanone <=> (3S)-6-Hydroxy-3-isopropenyl-heptanoate. (4S,7R)-4-Isopropenyl-7-methyl-2-oxo-oxepanone + H2O <=> (3S)-6-Hydroxy-3-isopropenyl-heptanoate (R06392, EC 3.1.1.83). Catalysed by epsilon-lactone hydrolase: E2C04_15915.
- 2-Phenylacetamide <=> Phenylacetic acid. 2-Phenylacetamide + H2O <=> Phenylacetic acid + Ammonia (R02540, EC 3.5.1.4). Catalysed by amidase: E2C04_05915.
- Benzamide <=> Benzoate. Benzamide + H2O <=> Benzoate + Ammonia (R05590, EC 3.5.1.4). Catalysed by amidase: E2C04_05915.
- Methanesulfonic acid <=> Sulfite. Methanesulfonic acid + Reduced FMN + Oxygen <=> FMN + Sulfite + H2O + Formaldehyde (R10206, EC 1.14.14.34, 1.14.14.5). Catalysed by FMN reductase: E2C04_03695, E2C04_08885; alkanesulfonate monooxygenase: E2C04_03690.
- 3,24-Dioxocholest-4-en-26-oyl-CoA <=> 3-Oxochol-4-en-24-oyl-CoA. 3,24-Dioxocholest-4-en-26-oyl-CoA + CoA <=> 3-Oxochol-4-en-24-oyl-CoA + Propanoyl-CoA (R13467, EC 2.3.1.16). Catalysed by acetyl-CoA acyltransferase: E2C04_03250.
- 3,22-Dioxochol-4-en-24-oyl-CoA <=> 3-Oxopregnene-20-carboxyl-CoA. 3,22-Dioxochol-4-en-24-oyl-CoA + CoA <=> 3-Oxopregnene-20-carboxyl-CoA + Acetyl-CoA (R13471, EC 2.3.1.16). Catalysed by acetyl-CoA acyltransferase: E2C04_03250.
- 3-[(3aS,4S,5R,7aS)-5-Hydroxy-7a-methyl-1-oxooctahydro-1H-inden-4-yl]-3-oxopropanoyl-CoA <=> (3aS,4S,5R,7aS)-5-Hydroxy-7a-methyl-1-oxooctahydro-1H-indene-4-carboxyl-CoA + Acetyl-CoA. 3-[(3aS,4S,5R,7aS)-5-Hydroxy-7a-methyl-1-oxooctahydro-1H-inden-4-yl]-3-oxopropanoyl-CoA + CoA <=> (3aS,4S,5R,7aS)-5-Hydroxy-7a-methyl-1-oxooctahydro-1H-indene-4-carboxyl-CoA + Acetyl-CoA (R13479, EC 2.3.1.16). Catalysed by acetyl-CoA acyltransferase: E2C04_03250.
- 9-Carboxy-6-methyl-3,7-dioxononanoyl-CoA <=> 7-Carboxy-4-methyl-5-oxoheptanoyl-CoA. 9-Carboxy-6-methyl-3,7-dioxononanoyl-CoA + CoA <=> 7-Carboxy-4-methyl-5-oxoheptanoyl-CoA + Acetyl-CoA (R13483, EC 2.3.1.16). Catalysed by acetyl-CoA acyltransferase: E2C04_03250.

Other genes on the map
- E2C04_12350: hypothetical protein [K03417; EC 4.1.3.30]
- sfnG (E2C04_03680): dimethyl sulfone monooxygenase SfnG [K17228; EC 1.14.14.35]

The pathway described above: Microbial metabolism in diverse environments - Nocardioides daphniae
KEGG pathway ndp01120
Class: Pathway map
